# Biosynthesis of secondary metabolites - Shewanella sp. FDAARGOS_354 (part 3 of 3)
KEGG pathway shf01110
Organism: Shewanella sp. FDAARGOS_354 (Prokaryotes > Bacteria > other Gammaproteobacteria > Shewanella)
Projected from a reference pathway through KEGG orthologs, so not all of it need apply to this organism.

Further reactions:
- CDP-diacylglycerol <=> Phosphatidylserine. CDP-diacylglycerol + L-Serine <=> CMP + Phosphatidylserine (R01800, EC 2.7.8.8). Catalysed by CDP-diacylglycerol---serine O-phosphatidyltransferase: CEQ32_04810; CDP-diacylglycerol---serine O-phosphatidyltransferase: pssA (CEQ32_21330).
- Phosphatidylserine <=> Phosphatidylethanolamine. Phosphatidylserine <=> Phosphatidylethanolamine + CO2 (R02055, EC 4.1.1.65). Catalysed by phosphatidylserine decarboxylase: psd (CEQ32_13170).
- Phosphatidate <=> CDP-diacylglycerol. CTP + Phosphatidate <=> Diphosphate + CDP-diacylglycerol (R01799, EC 2.7.7.41). Catalysed by phosphatidate cytidylyltransferase: CEQ32_08015.
- Phosphatidate <=> 1-Acyl-sn-glycerol 3-phosphate. Phosphatidate + CoA <=> 1-Acyl-sn-glycerol 3-phosphate + Acyl-CoA (R02241, EC 2.3.1.51). Catalysed by 1-acyl-sn-glycerol-3-phosphate acyltransferase: CEQ32_13270.
- 1,2-Diacyl-sn-glycerol <=> Phosphatidate. ATP + 1,2-Diacyl-sn-glycerol <=> ADP + Phosphatidate (R02240, EC 2.7.1.107). Catalysed by diacylglycerol kinase (ATP): CEQ32_03375.
- Phosphatidylcholine <=> (9Z,12Z,15Z)-Octadecatrienoic acid. Phosphatidylcholine + H2O <=> 1-Acyl-sn-glycero-3-phosphocholine + (9Z,12Z,15Z)-Octadecatrienoic acid (R07859, EC 3.1.1.4). Catalysed by phospholipase A1/A2: CEQ32_20785.
- Phosphatidylcholine <=> (9Z,12Z,15Z)-Octadecatrienoic acid. Phosphatidylcholine + H2O <=> 2-Acyl-sn-glycero-3-phosphocholine + (9Z,12Z,15Z)-Octadecatrienoic acid (R07860, EC 3.1.1.32). Catalysed by phospholipase A1/A2: CEQ32_20785.
- ADP <=> ATP. ATP + NDP <=> ADP + Nucleoside triphosphate (R00331, EC 2.7.4.6). Catalysed by nucleoside-diphosphate kinase: CEQ32_03765.
- L-Glutamate 5-semialdehyde <=> L-Glutamyl 5-phosphate. L-Glutamate 5-semialdehyde + Orthophosphate + NADP+ <=> L-Glutamyl 5-phosphate + NADPH + H+ (R03313, EC 1.2.1.41). Catalysed by glutamate-5-semialdehyde dehydrogenase: CEQ32_10950, CEQ32_15750.
- N-Acetyl-L-glutamate 5-semialdehyde <=> N-Acetyl-L-glutamate 5-phosphate. N-Acetyl-L-glutamate 5-semialdehyde + Orthophosphate + NADP+ <=> N-Acetyl-L-glutamate 5-phosphate + NADPH + H+ (R03443, EC 1.2.1.38). Catalysed by N-acetyl-gamma-glutamyl-phosphate reductase: CEQ32_17490.
- L-Ornithine <=> Putrescine. L-Ornithine <=> Putrescine + CO2 (R00670, EC 4.1.1.17). Catalysed by ornithine decarboxylase: speF (CEQ32_14485), CEQ32_19070.
- S-Adenosylmethioninamine + Putrescine <=> Spermidine. S-Adenosylmethioninamine + Putrescine <=> 5'-Methylthioadenosine + Spermidine (R01920, EC 2.5.1.16). Catalysed by spermidine synthase: CEQ32_20610.
- sn-Glycerol 3-phosphate <=> Glycerone phosphate. sn-Glycerol 3-phosphate + NAD+ <=> Glycerone phosphate + NADH + H+ (R00842, EC 1.1.1.94). Catalysed by glycerol-3-phosphate dehydrogenase (NAD(P)+): CEQ32_16510.
- sn-Glycerol 3-phosphate <=> Glycerone phosphate. sn-Glycerol 3-phosphate + NADP+ <=> Glycerone phosphate + NADPH + H+ (R00844, EC 1.1.1.94). Catalysed by glycerol-3-phosphate dehydrogenase (NAD(P)+): CEQ32_16510.
- sn-Glycerol 3-phosphate <=> Glycerone phosphate. sn-Glycerol 3-phosphate + FAD <=> Glycerone phosphate + FADH2 (R00848, EC 1.1.5.3). Catalysed by glycerol-3-phosphate dehydrogenase: CEQ32_11580.
- sn-Glycerol 3-phosphate <=> 1-Acyl-sn-glycerol 3-phosphate. sn-Glycerol 3-phosphate + Acyl-CoA <=> 1-Acyl-sn-glycerol 3-phosphate + CoA (R00851, EC 2.3.1.15). Catalysed by glycerol-3-phosphate O-acyltransferase: CEQ32_15215.
- sn-Glycerol 3-phosphate <=> 1-Acyl-sn-glycerol 3-phosphate. Acyl phosphate + sn-Glycerol 3-phosphate <=> 1-Acyl-sn-glycerol 3-phosphate + Orthophosphate (R12241, EC 2.3.1.275). Catalysed by acyl phosphate:glycerol-3-phosphate acyltransferase: CEQ32_09500.
- D-Ribulose 5-phosphate <=> D-Xylulose 5-phosphate (R01529, EC 5.1.3.1). Catalysed by ribulose-phosphate 3-epimerase: CEQ32_17575.
- 2-Polyprenyl-6-methoxyphenol <=> 2-Polyprenyl-6-methoxy-1,4-benzoquinone. 2-Polyprenyl-6-methoxyphenol + Oxygen <=> 2-Polyprenyl-6-methoxy-1,4-benzoquinone + H2O (R08773, EC 1.14.13.-). Catalysed by 2-octaprenyl-6-methoxyphenol hydroxylase: ubiH.
- 2-Polyprenyl-6-methoxy-1,4-benzoquinone <=> 2-Polyprenyl-3-methyl-6-methoxy-1,4-benzoquinone. 2-Polyprenyl-6-methoxy-1,4-benzoquinone + S-Adenosyl-L-methionine <=> 2-Polyprenyl-3-methyl-6-methoxy-1,4-benzoquinone + S-Adenosyl-L-homocysteine (R08774). Catalysed by demethylmenaquinone methyltransferase / 2-methoxy-6-polyprenyl-1,4-benzoquinol methylase: CEQ32_18825.
- 2-Polyprenyl-3-methyl-6-methoxy-1,4-benzoquinone <=> 2-Polyprenyl-3-methyl-5-hydroxy-6-methoxy-1,4-benzoquinone. 2-Polyprenyl-3-methyl-6-methoxy-1,4-benzoquinone + Reduced acceptor + Oxygen <=> 2-Polyprenyl-3-methyl-5-hydroxy-6-methoxy-1,4-benzoquinone + Acceptor + H2O (R08775, EC 1.14.13.-). Catalysed by 3-demethoxyubiquinol 3-hydroxylase: ubiF.
- D-Fructose 1,6-bisphosphate <=> Glycerone phosphate + D-Glyceraldehyde 3-phosphate (R01068, EC 4.1.2.13). Catalysed by fructose-bisphosphate aldolase, class II: CEQ32_11785.
- D-Glyceraldehyde 3-phosphate <=> Glycerone phosphate (R01015, EC 5.3.1.1). Catalysed by triosephosphate isomerase (TIM): CEQ32_10555.
- D-Glyceraldehyde 3-phosphate <=> 3-Phospho-D-glyceroyl phosphate. D-Glyceraldehyde 3-phosphate + Orthophosphate + NAD+ <=> 3-Phospho-D-glyceroyl phosphate + NADH + H+ (R01061, EC 1.2.1.12). Catalysed by glyceraldehyde 3-phosphate dehydrogenase (phosphorylating): gap (CEQ32_04320), CEQ32_04330.
- D-Glyceraldehyde 3-phosphate + D-Fructose 6-phosphate <=> D-Erythrose 4-phosphate + D-Xylulose 5-phosphate. D-Fructose 6-phosphate + D-Glyceraldehyde 3-phosphate <=> D-Erythrose 4-phosphate + D-Xylulose 5-phosphate (R01067, EC 2.2.1.1). Catalysed by transketolase: CEQ32_00075, CEQ32_00080, tkt (CEQ32_11800).
- D-Glyceraldehyde 3-phosphate + Sedoheptulose 7-phosphate <=> D-Xylulose 5-phosphate + D-Ribose 5-phosphate. Sedoheptulose 7-phosphate + D-Glyceraldehyde 3-phosphate <=> D-Ribose 5-phosphate + D-Xylulose 5-phosphate (R01641, EC 2.2.1.1). Catalysed by transketolase: CEQ32_00075, CEQ32_00080, tkt.
- D-Ribose 5-phosphate <=> 5-Phospho-alpha-D-ribose 1-diphosphate. ATP + D-Ribose 5-phosphate <=> AMP + 5-Phospho-alpha-D-ribose 1-diphosphate (R01049, EC 2.7.6.1). Catalysed by ribose-phosphate pyrophosphokinase: CEQ32_06355, CEQ32_20270.
- D-Ribose 5-phosphate <=> D-Ribulose 5-phosphate (R01056, EC 5.3.1.6). Catalysed by ribose 5-phosphate isomerase A: CEQ32_10840.
- D-Glyceraldehyde 3-phosphate + Sedoheptulose 7-phosphate <=> D-Erythrose 4-phosphate + D-Fructose 6-phosphate. Sedoheptulose 7-phosphate + D-Glyceraldehyde 3-phosphate <=> D-Erythrose 4-phosphate + D-Fructose 6-phosphate (R08575, EC 2.2.1.2). Catalysed by transaldolase: tal (CEQ32_21460).
- D-Fructose 6-phosphate <=> D-Fructose 1,6-bisphosphate. D-Fructose 1,6-bisphosphate + H2O <=> D-Fructose 6-phosphate + Orthophosphate (R00762, EC 3.1.3.11). Catalysed by fructose-1,6-bisphosphatase I: CEQ32_19675.
- 2-Oxoadipate <=> Glutaryl-CoA. 2-Oxoadipate + CoA + NAD+ <=> Glutaryl-CoA + CO2 + NADH + H+ (R01933, EC 1.2.1.-). Catalysed by dihydrolipoyl dehydrogenase: lpdA; 2-oxoglutarate dehydrogenase E2 component (dihydrolipoamide succinyltransferase): CEQ32_06615.
- Indole <=> L-Tryptophan. L-Serine + Indole <=> L-Tryptophan + H2O (R00674, EC 4.2.1.20). Catalysed by tryptophan synthase alpha chain: CEQ32_01710; tryptophan synthase beta chain: trpB.
- S-Adenosyl-L-methionine <=> S-Adenosylmethioninamine. S-Adenosyl-L-methionine + H+ <=> S-Adenosylmethioninamine + CO2 (R00178, EC 4.1.1.50). Catalysed by S-adenosylmethionine decarboxylase: CEQ32_06870.
- L-Arginine <=> Agmatine. L-Arginine <=> Agmatine + CO2 (R00566, EC 4.1.1.19). Catalysed by arginine decarboxylase: CEQ32_06875.
- Agmatine <=> N-Carbamoylputrescine. Agmatine + H2O <=> N-Carbamoylputrescine + Ammonia (R01416, EC 3.5.3.12). Catalysed by agmatine deiminase: aguA (CEQ32_12020).
- Prephenate <=> 3-(4-Hydroxyphenyl)pyruvate. Prephenate + NAD+ <=> 3-(4-Hydroxyphenyl)pyruvate + CO2 + NADH + H+ (R01728, EC 1.3.1.12). Catalysed by chorismate mutase / prephenate dehydrogenase: tyrA.
- Isocitrate <=> 2-Oxoglutarate. Isocitrate + NAD+ <=> 2-Oxoglutarate + CO2 + NADH + H+ (R00709, EC 1.1.1.41). Catalysed by isocitrate dehydrogenase (NAD+): CEQ32_08475.
- Isocitrate <=> Oxalosuccinate. Isocitrate + NADP+ <=> Oxalosuccinate + NADPH + H+ (R01899, EC 1.1.1.42). Catalysed by isocitrate dehydrogenase: CEQ32_03030.
- Oxalosuccinate <=> 2-Oxoglutarate. Oxalosuccinate <=> 2-Oxoglutarate + CO2 (R00268, EC 1.1.1.42). Catalysed by isocitrate dehydrogenase: CEQ32_03030.
- (S)-Malate <=> Fumarate. (S)-Malate <=> Fumarate + H2O (R01082, EC 4.2.1.2). Catalysed by fumarate hydratase, class I: CEQ32_06085.
- D-Glucose 1-phosphate <=> alpha-D-Glucose 6-phosphate (R00959, EC 5.4.2.2). Catalysed by phosphoglucomutase: CEQ32_04285.
- alpha-D-Glucose 6-phosphate <=> beta-D-Glucose 6-phosphate (R02739, EC 5.1.3.15, 5.3.1.9). Catalysed by glucose-6-phosphate 1-epimerase: CEQ32_02590; glucose-6-phosphate isomerase: CEQ32_21455.
- beta-D-Glucose 6-phosphate <=> D-Glucono-1,5-lactone 6-phosphate. beta-D-Glucose 6-phosphate + NADP+ <=> D-Glucono-1,5-lactone 6-phosphate + NADPH + H+ (R02736, EC 1.1.1.363, 1.1.1.49). Catalysed by glucose-6-phosphate 1-dehydrogenase: zwf (CEQ32_05260).
- D-Glucono-1,5-lactone 6-phosphate <=> 6-Phospho-D-gluconate. D-Glucono-1,5-lactone 6-phosphate + H2O <=> 6-Phospho-D-gluconate (R02035, EC 3.1.1.31). Catalysed by 6-phosphogluconolactonase: pgl (CEQ32_05255).
- 6-Phospho-D-gluconate <=> D-Ribulose 5-phosphate. 6-Phospho-D-gluconate + NADP+ <=> D-Ribulose 5-phosphate + CO2 + NADPH + H+ (R01528, EC 1.1.1.44). Catalysed by 6-phosphogluconate dehydrogenase: CEQ32_06745.
- 6-Phospho-D-gluconate <=> D-Ribulose 5-phosphate. 6-Phospho-D-gluconate + NAD+ <=> D-Ribulose 5-phosphate + CO2 + NADH + H+ (R10221, EC 1.1.1.343). Catalysed by 6-phosphogluconate dehydrogenase: CEQ32_06745.
- beta-D-Glucose 6-phosphate <=> D-Glucono-1,5-lactone 6-phosphate. beta-D-Glucose 6-phosphate + NAD+ <=> D-Glucono-1,5-lactone 6-phosphate + NADH + H+ (R10907, EC 1.1.1.363). Catalysed by glucose-6-phosphate 1-dehydrogenase: zwf.
- alpha-D-Glucose 6-phosphate <=> beta-D-Fructose 6-phosphate (R02740, EC 5.3.1.9). Catalysed by glucose-6-phosphate isomerase: CEQ32_21455.
- alpha-D-Glucose 6-phosphate <=> D-Fructose 6-phosphate (R13199, EC 5.3.1.9). Catalysed by glucose-6-phosphate isomerase: CEQ32_21455.
- D-Glucose 1-phosphate <=> D-Glucose 6-phosphate (R08639, EC 5.4.2.2). Catalysed by phosphoglucomutase: CEQ32_04285.
- D-Glucose 6-phosphate <=> D-Fructose 6-phosphate (R00771, EC 5.3.1.9). Catalysed by glucose-6-phosphate isomerase: CEQ32_21455.
- 1D-myo-Inositol 3-phosphate <=> myo-Inositol. 1D-myo-Inositol 3-phosphate + H2O <=> myo-Inositol + Orthophosphate (R01187, EC 3.1.3.25). Catalysed by myo-inositol-1(or 4)-monophosphatase: CEQ32_03680.
- Starch <=> D-Glucose 1-phosphate. Starch + Orthophosphate <=> Amylose + D-Glucose 1-phosphate (R02111, EC 2.4.1.1). Catalysed by glycogen phosphorylase: CEQ32_08655; 4-alpha-glucanotransferase: malQ (CEQ32_08670).
- L-Homoserine <=> O-Succinyl-L-homoserine. Succinyl-CoA + L-Homoserine <=> CoA + O-Succinyl-L-homoserine (R01777, EC 2.3.1.46). Catalysed by homoserine O-succinyltransferase/O-acetyltransferase: CEQ32_07825.
- O-Succinyl-L-homoserine <=> Succinate + L-Cystathionine. O-Succinyl-L-homoserine + L-Cysteine <=> L-Cystathionine + Succinate (R03260, EC 2.5.1.48). Catalysed by cystathionine gamma-synthase: metB (CEQ32_19400).
- Succinate <=> Succinyl-CoA. ATP + Succinate + CoA <=> ADP + Orthophosphate + Succinyl-CoA (R00405, EC 6.2.1.5). Catalysed by succinyl-CoA synthetase alpha subunit: CEQ32_06605; succinyl-CoA synthetase beta subunit: CEQ32_06610.
- Succinate <=> Fumarate. Quinone + Succinate <=> Hydroquinone + Fumarate (R02164, EC 1.3.5.1). Catalysed by succinate dehydrogenase flavoprotein subunit: CEQ32_14115; succinate dehydrogenase flavoprotein subunit: CEQ32_06630; succinate dehydrogenase iron-sulfur subunit: sdhB (CEQ32_06625); succinate dehydrogenase cytochrome b subunit: sdhC (CEQ32_06640); succinate dehydrogenase membrane anchor subunit: sdhD (CEQ32_06635); succinate dehydrogenase iron-sulfur subunit: frdB (CEQ32_14110); succinate dehydrogenase subunit C: CEQ32_14120, CEQ32_14125.
- Succinate <=> Fumarate. Succinate + 2 Ferricytochrome c <=> Fumarate + 2 Ferrocytochrome c (R13137, EC 1.3.2.4). Catalysed by fumarate reductase (cytochrome): CEQ32_11620.
- L-Threonine <=> Glycine. L-Threonine <=> Glycine + Acetaldehyde (R00751, EC 4.1.2.48). Catalysed by threonine aldolase: CEQ32_22405.
- L-Threonine <=> 2-Oxobutanoate. L-Threonine <=> 2-Oxobutanoate + Ammonia (R00996, EC 4.3.1.19). Catalysed by threonine dehydratase: ilvA.
- Fe-coproporphyrin III <=> Coproporphyrin III. Fe-coproporphyrin III + 2 H+ <=> Coproporphyrin III + Fe2+ (R11329, EC 4.99.1.9). Catalysed by protoporphyrin/coproporphyrin ferrochelatase: CEQ32_06190, CEQ32_22355.
- Aminofructose 6-phosphate <=> Iminoerythrose 4-phosphate. Aminofructose 6-phosphate + D-Ribose 5-phosphate <=> Iminoerythrose 4-phosphate + Sedoheptulose 7-phosphate (R06590, EC 2.2.1.1). Catalysed by transketolase: CEQ32_00075, CEQ32_00080, tkt.
- AMP <=> ADP. ATP + AMP <=> 2 ADP (R00127, EC 2.7.4.3). Catalysed by adenylate kinase: CEQ32_06195.
- IMP <=> 1-(5'-Phosphoribosyl)-5-formamido-4-imidazolecarboxamide. IMP + H2O <=> 1-(5'-Phosphoribosyl)-5-formamido-4-imidazolecarboxamide (R01127, EC 3.5.4.10). Catalysed by phosphoribosylaminoimidazolecarboxamide formyltransferase / IMP cyclohydrolase: purH (CEQ32_13885).
- IMP <=> Xanthosine 5'-phosphate. IMP + NAD+ + H2O <=> Xanthosine 5'-phosphate + NADH + H+ (R01130, EC 1.1.1.205). Catalysed by IMP dehydrogenase: CEQ32_22540.
- Xanthosine 5'-phosphate <=> Xanthine. Xanthosine 5'-phosphate + Diphosphate <=> Xanthine + 5-Phospho-alpha-D-ribose 1-diphosphate (R02142, EC 2.4.2.8). Catalysed by hypoxanthine phosphoribosyltransferase: hpt (CEQ32_20445).
- Xanthosine 5'-phosphate <=> Xanthosine. Xanthosine 5'-phosphate + H2O <=> Xanthosine + Orthophosphate (R02719, EC 3.1.3.5). Catalysed by 5'-nucleotidase: CEQ32_22485; 5'-nucleotidase: CEQ32_02630; 5'/3'-nucleotidase: CEQ32_21895; 5'-nucleotidase / UDP-sugar diphosphatase: ushA (CEQ32_06275).
- Xanthosine <=> Xanthine. Xanthosine + Orthophosphate <=> Xanthine + alpha-D-Ribose 1-phosphate (R02297, EC 2.4.2.1). Catalysed by purine-nucleoside phosphorylase: deoD (CEQ32_02865), deoD (CEQ32_09810); purine/pyrimidine-nucleoside phosphorylase: CEQ32_17770.
- L-Asparagine <=> L-Aspartate. L-Asparagine + H2O <=> L-Aspartate + Ammonia (R00485, EC 3.5.1.1). Catalysed by L-asparaginase: CEQ32_04950; L-asparaginase / beta-aspartyl-peptidase: CEQ32_05585.
- Sulfate <=> Adenylyl sulfate. ATP + Sulfate <=> Diphosphate + Adenylyl sulfate (R00529, EC 2.7.7.4). Catalysed by sulfate adenylyltransferase subunit 1: CEQ32_20800; sulfate adenylyltransferase subunit 2: CEQ32_20795.
- L-Asparagine <=> L-Aspartate. ATP + L-Aspartate + L-Glutamine + H2O <=> AMP + Diphosphate + L-Asparagine + L-Glutamate (R00578, EC 6.3.5.4). Catalysed by asparagine synthase (glutamine-hydrolysing): asnB (CEQ32_00500), asnB (CEQ32_02620).
- Ethanol <=> Acetaldehyde. Ethanol + NAD+ <=> Acetaldehyde + NADH + H+ (R00754, EC 1.1.1.1). Catalysed by S-(hydroxymethyl)glutathione dehydrogenase / alcohol dehydrogenase: CEQ32_03615; acetaldehyde dehydrogenase / alcohol dehydrogenase: CEQ32_06065; alcohol dehydrogenase: CEQ32_08685.
- 5-Phosphoribosylamine <=> 5-Phospho-alpha-D-ribose 1-diphosphate. 5-Phosphoribosylamine + Diphosphate + L-Glutamate <=> L-Glutamine + 5-Phospho-alpha-D-ribose 1-diphosphate + H2O (R01072, EC 2.4.2.14). Catalysed by amidophosphoribosyltransferase: CEQ32_01510.
- L-Leucine <=> 4-Methyl-2-oxopentanoate. L-Leucine + H2O + NAD+ <=> 4-Methyl-2-oxopentanoate + Ammonia + NADH + H+ (R01088, EC 1.4.1.9). Catalysed by leucine dehydrogenase: CEQ32_02985.
- L-Leucine <=> 4-Methyl-2-oxopentanoate. L-Leucine + 2-Oxoglutarate <=> 4-Methyl-2-oxopentanoate + L-Glutamate (R01090, EC 2.6.1.42). Catalysed by branched-chain amino acid aminotransferase: CEQ32_14325.
- Butanoyl-CoA <=> Crotonoyl-CoA. Butanoyl-CoA + NAD+ <=> Crotonoyl-CoA + NADH + H+ (R01171, EC 1.3.1.44). Catalysed by enoyl-[acyl-carrier protein] reductase / trans-2-enoyl-CoA reductase (NAD+): CEQ32_07240.
- alpha-D-Glucose <=> beta-D-Glucose (R01602, EC 5.1.3.3). Catalysed by aldose 1-epimerase: CEQ32_04590, CEQ32_12905.
- Apo-[acyl-carrier protein] <=> Acyl-carrier protein. CoA + Apo-[acyl-carrier protein] <=> Adenosine 3',5'-bisphosphate + Acyl-carrier protein (R01625, EC 2.7.8.7). Catalysed by holo-[acyl-carrier protein] synthase: CEQ32_09205.
- (S)-3-Hydroxybutanoyl-CoA <=> Acetoacetyl-CoA. (S)-3-Hydroxybutanoyl-CoA + NAD+ <=> Acetoacetyl-CoA + NADH + H+ (R01975, EC 1.1.1.35). Catalysed by 3-hydroxyacyl-CoA dehydrogenase / enoyl-CoA hydratase / 3-hydroxybutyryl-CoA epimerase: fadJ (CEQ32_01395); 3-hydroxyacyl-CoA dehydrogenase / enoyl-CoA hydratase / 3-hydroxybutyryl-CoA epimerase / enoyl-CoA isomerase: fadB (CEQ32_16330).
- N-Acetylornithine <=> N-Acetyl-L-glutamate 5-semialdehyde. N-Acetylornithine + 2-Oxoglutarate <=> N-Acetyl-L-glutamate 5-semialdehyde + L-Glutamate (R02283, EC 2.6.1.11). Catalysed by acetylornithine/N-succinyldiaminopimelate aminotransferase: CEQ32_13025.
- (S)-3-Hydroxybutanoyl-CoA <=> Crotonoyl-CoA. (S)-3-Hydroxybutanoyl-CoA <=> Crotonoyl-CoA + H2O (R03026, EC 4.2.1.17). Catalysed by 3-hydroxyacyl-CoA dehydrogenase / enoyl-CoA hydratase / 3-hydroxybutyryl-CoA epimerase: fadJ; 3-hydroxyacyl-CoA dehydrogenase / enoyl-CoA hydratase / 3-hydroxybutyryl-CoA epimerase / enoyl-CoA isomerase: fadB.
- Links (S)-2-Methylbutanoyl-CoA and CoA. (S)-2-Methylbutanoyl-CoA + Enzyme N6-(dihydrolipoyl)lysine <=> CoA + [Dihydrolipoyllysine-residue (2-methylpropanoyl)transferase] S-(2-methylbutanoyl)dihydrolipoyllysine (R03174, EC 2.3.1.168). Catalysed by 2-oxoisovalerate dehydrogenase E2 component (dihydrolipoyl transacylase): CEQ32_04310.
- 5-Phosphoribosylamine <=> 5'-Phosphoribosylglycinamide. ATP + 5-Phosphoribosylamine + Glycine <=> ADP + Orthophosphate + 5'-Phosphoribosylglycinamide (R04144, EC 6.3.4.13). Catalysed by phosphoribosylamine---glycine ligase: CEQ32_13890.
- 5'-Phosphoribosylglycinamide <=> 5'-Phosphoribosyl-N-formylglycinamide. 10-Formyltetrahydrofolate + 5'-Phosphoribosylglycinamide <=> Tetrahydrofolate + 5'-Phosphoribosyl-N-formylglycinamide (R04325, EC 2.1.2.2). Catalysed by phosphoribosylglycinamide formyltransferase 1: CEQ32_02635.
- 5'-Phosphoribosyl-N-formylglycinamide <=> 2-(Formamido)-N1-(5'-phosphoribosyl)acetamidine. ATP + 5'-Phosphoribosyl-N-formylglycinamide + L-Glutamine + H2O <=> ADP + Orthophosphate + 2-(Formamido)-N1-(5'-phosphoribosyl)acetamidine + L-Glutamate (R04463, EC 6.3.5.3). Catalysed by phosphoribosylformylglycinamidine synthase: CEQ32_22565.
- 2-(Formamido)-N1-(5'-phosphoribosyl)acetamidine <=> Aminoimidazole ribotide. ATP + 2-(Formamido)-N1-(5'-phosphoribosyl)acetamidine <=> ADP + Orthophosphate + Aminoimidazole ribotide (R04208, EC 6.3.3.1). Catalysed by phosphoribosylformylglycinamidine cyclo-ligase: CEQ32_02640.
- Aminoimidazole ribotide <=> 5-Carboxyamino-1-(5-phospho-D-ribosyl)imidazole. ATP + Aminoimidazole ribotide + HCO3- <=> ADP + Orthophosphate + 5-Carboxyamino-1-(5-phospho-D-ribosyl)imidazole (R07404, EC 6.3.4.18). Catalysed by 5-(carboxyamino)imidazole ribonucleotide synthase: CEQ32_21405.
- 5-Carboxyamino-1-(5-phospho-D-ribosyl)imidazole <=> 1-(5-Phospho-D-ribosyl)-5-amino-4-imidazolecarboxylate (R07405, EC 5.4.99.18). Catalysed by 5-(carboxyamino)imidazole ribonucleotide mutase: purE (CEQ32_21410).
- 1-(5-Phospho-D-ribosyl)-5-amino-4-imidazolecarboxylate <=> 1-(5'-Phosphoribosyl)-5-amino-4-(N-succinocarboxamide)-imidazole. ATP + 1-(5-Phospho-D-ribosyl)-5-amino-4-imidazolecarboxylate + L-Aspartate <=> ADP + Orthophosphate + 1-(5'-Phosphoribosyl)-5-amino-4-(N-succinocarboxamide)-imidazole (R04591, EC 6.3.2.6). Catalysed by phosphoribosylaminoimidazole-succinocarboxamide synthase: CEQ32_19360.
- 1-(5'-Phosphoribosyl)-5-amino-4-(N-succinocarboxamide)-imidazole <=> 1-(5'-Phosphoribosyl)-5-amino-4-imidazolecarboxamide. 1-(5'-Phosphoribosyl)-5-amino-4-(N-succinocarboxamide)-imidazole <=> Fumarate + 1-(5'-Phosphoribosyl)-5-amino-4-imidazolecarboxamide (R04559, EC 4.3.2.2). Catalysed by adenylosuccinate lyase: CEQ32_03000.
- 1-(5'-Phosphoribosyl)-5-amino-4-imidazolecarboxamide <=> 1-(5'-Phosphoribosyl)-5-formamido-4-imidazolecarboxamide. 10-Formyltetrahydrofolate + 1-(5'-Phosphoribosyl)-5-amino-4-imidazolecarboxamide <=> Tetrahydrofolate + 1-(5'-Phosphoribosyl)-5-formamido-4-imidazolecarboxamide (R04560, EC 2.1.2.3). Catalysed by phosphoribosylaminoimidazolecarboxamide formyltransferase / IMP cyclohydrolase: purH.
- 5'-Phosphoribosylglycinamide <=> 5'-Phosphoribosyl-N-formylglycinamide. Formate + ATP + 5'-Phosphoribosylglycinamide <=> ADP + Orthophosphate + 5'-Phosphoribosyl-N-formylglycinamide (R06974, EC 6.3.1.21). Catalysed by phosphoribosylglycinamide formyltransferase 2: CEQ32_21170.
- (2S,3S)-3-Hydroxy-2-methylbutanoyl-CoA <=> 2-Methylacetoacetyl-CoA. (2S,3S)-3-Hydroxy-2-methylbutanoyl-CoA + NAD+ <=> 2-Methylacetoacetyl-CoA + NADH + H+ (R04203, EC 1.1.1.35). Catalysed by 3-hydroxyacyl-CoA dehydrogenase / enoyl-CoA hydratase / 3-hydroxybutyryl-CoA epimerase: fadJ; 3-hydroxyacyl-CoA dehydrogenase / enoyl-CoA hydratase / 3-hydroxybutyryl-CoA epimerase / enoyl-CoA isomerase: fadB.
- (2S,3S)-3-Hydroxy-2-methylbutanoyl-CoA <=> 2-Methylbut-2-enoyl-CoA. (2S,3S)-3-Hydroxy-2-methylbutanoyl-CoA <=> 2-Methylbut-2-enoyl-CoA + H2O (R04204, EC 4.2.1.17). Catalysed by 3-hydroxyacyl-CoA dehydrogenase / enoyl-CoA hydratase / 3-hydroxybutyryl-CoA epimerase: fadJ; 3-hydroxyacyl-CoA dehydrogenase / enoyl-CoA hydratase / 3-hydroxybutyryl-CoA epimerase / enoyl-CoA isomerase: fadB.
- 2-Octaprenyl-6-methoxy-1,4-benzoquinone <=> 2-Octaprenyl-3-methyl-6-methoxy-1,4-benzoquinone. 2-Octaprenyl-6-methoxy-1,4-benzoquinone + S-Adenosyl-L-methionine <=> 2-Octaprenyl-3-methyl-6-methoxy-1,4-benzoquinone + S-Adenosyl-L-homocysteine (R04990). Catalysed by demethylmenaquinone methyltransferase / 2-methoxy-6-polyprenyl-1,4-benzoquinol methylase: CEQ32_18825.
- 2-Octaprenyl-3-methyl-5-hydroxy-6-methoxy-1,4-benzoquinone <=> Ubiquinone-8. 2-Octaprenyl-3-methyl-5-hydroxy-6-methoxy-1,4-benzoquinone + S-Adenosyl-L-methionine <=> Ubiquinone-8 + S-Adenosyl-L-homocysteine (R05614, EC 2.1.1.64). Catalysed by 2-polyprenyl-6-hydroxyphenyl methylase / 3-demethylubiquinone-9 3-methyltransferase: CEQ32_04910.
- UDP-glucose <=> D-Glucose 1-phosphate. UTP + D-Glucose 1-phosphate <=> Diphosphate + UDP-glucose (R00289, EC 2.7.7.9). Catalysed by UTP--glucose-1-phosphate uridylyltransferase: galU (CEQ32_07875).
- D-Fructose <=> D-Fructose 6-phosphate. ATP + D-Fructose <=> ADP + D-Fructose 6-phosphate (R00760, EC 2.7.1.4). Catalysed by fructokinase: CEQ32_07915, CEQ32_16605.
- Sucrose <=> D-Fructose. Sucrose + H2O <=> D-Fructose + D-Glucose (R00801, EC 3.2.1.20). Catalysed by alpha-glucosidase: CEQ32_05100, CEQ32_06130.
- (S)-3-Methyl-2-oxopentanoic acid + Enzyme N6-(lipoyl)lysine <=> [Dihydrolipoyllysine-residue (2-methylpropanoyl)transferase] S-(2-methylbutanoyl)dihydrolipoyllysine + CO2 (R04225, EC 1.2.4.4). Catalysed by 2-oxoisovalerate dehydrogenase E1 component subunit alpha: CEQ32_04300; 2-oxoisovalerate dehydrogenase E1 component subunit beta: CEQ32_04305.
- Enzyme N6-(dihydrolipoyl)lysine + NAD+ <=> Enzyme N6-(lipoyl)lysine + NADH + H+ (R07618, EC 1.8.1.4). Catalysed by dihydrolipoyl dehydrogenase: lpdA.

Other genes on the map:
- CEQ32_16015: thiosulfate sulfurtransferase GlpE [K02439; EC 2.8.1.1]
- CEQ32_02545: phosphate acyltransferase PlsX [K03621; EC 2.3.1.274]
- CEQ32_09665: hypothetical protein [K24843]

Modules complete in this genome:
- Valine/isoleucine biosynthesis, pyruvate => valine / 2-oxobutanoate => isoleucine (M00019)
- Cysteine biosynthesis, serine => cysteine (M00021)
- Shikimate pathway, phosphoenolpyruvate + erythrose-4P => chorismate (M00022)
- Tryptophan biosynthesis, chorismate => tryptophan (M00023)
- Phenylalanine biosynthesis, chorismate => phenylpyruvate => phenylalanine (M00024)
- Riboflavin biosynthesis, plants and bacteria, GTP => riboflavin/FMN/FAD (M00125)
- Histidine biosynthesis, PRPP => histidine (M00026)
- Glyoxylate cycle (M00012)
- Menaquinone biosynthesis, chorismate (+ polyprenyl-PP) => menaquinol (M00116)
- Ubiquinone biosynthesis, prokaryotes, chorismate (+ polyprenyl-PP) => ubiquinol (M00117)
- Threonine biosynthesis, aspartate => homoserine => threonine (M00018)
- Heme biosynthesis, plants and bacteria, glutamate => heme (M00121)
- Leucine biosynthesis, 2-oxoisovalerate => 2-oxoisocaproate (M00432)
- dTDP-L-Rha biosynthesis, Glc-1P => dTDP-L-Rha (M00793)
- Ubiquinone biosynthesis, O2-independent, prokaryotes, chorismate (+ polyprenyl-PP) => ubiquinol (M00989)
